Lactobacillus plantarum strain SRCM102022 (Tjmoutinho/Lactobacillus): Reactions with no subsystem (part 2 of 2)
Organism: Lactiplantibacillus plantarum
287 reactions and 249 genes.

- NADH + H+ + 12-methyl-trans-tetra-dec-2-enoyl-ACP -> NAD + 12-methyl-tetra-decanoyl-ACP in the cytosol. 12-methyl-trans-tetra-dec-2-enoyl-ACP:NAD+ oxidoreductase (A-specific) (EC 1.3.1.0), encoded by 1590_._481_._peg_._1420.
- Malonyl-acyl-carrierprotein- + 12-methyl-tetra-decanoyl-ACP -> CO2 + ACP + 14-methyl-3-oxo-hexa-decanoyl-ACP in the cytosol. 12-methyl-tetra-decanoyl-ACP:malonyl-[acyl-carrier-protein] C-acyltransferase (decarboxylating) (EC 2.3.1.0), encoded by (1590_._481_._peg_._1410 or 1590_._481_._peg_._499) and 1590_._481_._peg_._1414.
- NADPH + H+ + 14-methyl-3-oxo-hexa-decanoyl-ACP -> NADP + 14-methyl-3-hydroxy-hexa-decanoyl-ACP in the cytosol. 14-methyl-3-oxo-hexa-decanoyl-ACP:NADP+ oxidoreductase (EC 1.1.1.0), no gene assigned.
- 14-methyl-3-hydroxy-hexa-decanoyl-ACP -> H2O + 14-methyl-trans-hexa-dec-2-enoyl-ACP in the cytosol. 14-methyl-3-hydroxy-hexa-decanoyl-ACP hydro-lyase (EC 4.2.1.0), no gene assigned.
- NADH + H+ + 14-methyl-trans-hexa-dec-2-enoyl-ACP -> NAD + 14-methyl-hexa-decanoyl-ACP in the cytosol. 14-methyl-trans-hexa-dec-2-enoyl-ACP:NAD+ oxidoreductase (A-specific) (EC 1.3.1.0), encoded by 1590_._481_._peg_._1420.
- -> DNA replication in the cytosol. DNA replication, encoded by 1590_._481_._peg_._1 and 1590_._481_._peg_._1268 and 1590_._481_._peg_._1361 and 1590_._481_._peg_._1377 and 1590_._481_._peg_._1562 and 1590_._481_._peg_._1563 and 1590_._481_._peg_._1570 and 1590_._481_._peg_._1598 and 1590_._481_._peg_._1608 and 1590_._481_._peg_._1609 and 1590_._481_._peg_._1616 and 1590_._481_._peg_._1861 and 1590_._481_._peg_._2 and 1590_._481_._peg_._5 and 1590_._481_._peg_._6 and 1590_._481_._peg_._604 and 1590_._481_._peg_._610 and 1590_._481_._peg_._8 and 1590_._481_._peg_._985.
- ATP + Guanidinoethyl methyl phosphate <-> ADP + H+ + N'-Phosphoguanidinoethyl methyl phosphate in the cytosol. ATP:guanidinoethyyl-methyl-phosphate phosphotransferase (EC 2.7.3.7), encoded by 1590_._481_._peg_._733.
- ATP + H+ + ribose-5-phosphate <-> ADP + Ribose 1,5-bisphosphate in the cytosol. ATP:D-ribose-5-phosphate 1-phosphotransferase (EC 2.7.1.18), encoded by 1590_._481_._peg_._2081.
- 24 UDP-glucose + Isopentadecanoyllipoteichoic acid (n=24), linked, unsubstituted <-> 24 UDP + Isopentadecanoyllipoteichoic acid (n=24), linked, glucose substituted in the cytosol. isopentadecanoyl-lipoteichoic acid synthesis (n=24), linked, glucose substituted (EC 2.4.1.52), encoded by 1590_._481_._peg_._1120 or 1590_._481_._peg_._1125 or 1590_._481_._peg_._1126 or 1590_._481_._peg_._1127 or 1590_._481_._peg_._1128.
- CTP + 1,2-diisohexadecanoyl-sn-glycerol 3-phosphate <-> PPi + H+ + CDP-1,2-diisohexadecanoylglycerol in the cytosol. isohexadecanoyl-phosphatidate cytidylyltransferase (EC 2.7.7.41), encoded by 1590_._481_._peg_._1736.
- CMP-N-acetylneuraminate + GT1a <-> CMP + H+ + GQ1 in the cytosol. rxn03463 (EC 2.4.99.8), encoded by 1590_._481_._peg_._1348.
- Neu5Ac + GT1b <-> H2O + GQ1 in the cytosol. Acylneuraminyl hydrolase (EC 3.2.1.18), encoded by 1590_._481_._peg_._3099.
- H2O + LACT <-> D-Glucose + Galactose in the cytosol. Lactose galactohydrolase (EC 3.2.1.108, 3.2.1.23), encoded by 1590_._481_._peg_._2968 or 1590_._481_._peg_._2955 or 1590_._481_._peg_._2969 or 1590_._481_._peg_._2955.
- H2O + Maltopentaose <-> D-Glucose + Maltotetraose in the cytosol. Maltodextrin glucosidase (maltopentaose), encoded by 1590_._481_._peg_._161 or 1590_._481_._peg_._176 or 1590_._481_._peg_._179 or 1590_._481_._peg_._3097.
- H2O + Maltohexaose <-> D-Glucose + Maltopentaose in the cytosol. Maltodextrin glucosidase (maltohexaose), encoded by 1590_._481_._peg_._161 or 1590_._481_._peg_._176 or 1590_._481_._peg_._179 or 1590_._481_._peg_._3097.
- H2O + Maltotetraose <-> D-Glucose + Amylotriose in the cytosol. Maltodextrin glucosidase (maltotetraose), encoded by 1590_._481_._peg_._161 or 1590_._481_._peg_._176 or 1590_._481_._peg_._179 or 1590_._481_._peg_._3097.
- D-Glucose <-> D-Fructose in the cytosol. D-glucose aldose-ketose-isomerase (EC 5.3.1.5), encoded by 1590_._481_._peg_._2171.
- ATP + D-Fructose <-> ADP + H+ + D-fructose-6-phosphate in the cytosol. ATP:D-fructose 6-phosphotransferase (EC 2.7.1.1, 2.7.1.4), encoded by 1590_._481_._peg_._171 or 1590_._481_._peg_._3106.
- ITP + D-fructose-6-phosphate <-> H+ + IDP + D-fructose-1,6-bisphosphate in the cytosol. ITP:D-fructose-6-phosphate 1-phosphotransferase (EC 2.7.1.11), encoded by 1590_._481_._peg_._1143 or 1590_._481_._peg_._868.
- UTP + D-fructose-6-phosphate <-> UDP + H+ + D-fructose-1,6-bisphosphate in the cytosol. UTP:D-fructose-6-phosphate 1-phosphotransferase (EC 2.7.1.11), encoded by 1590_._481_._peg_._1143 or 1590_._481_._peg_._868.
- ADP + D-fructose-6-phosphate <-> AMP + 2 H+ + D-fructose-1,6-bisphosphate in the cytosol. ADP:D-fructose-6-phosphate 1-phosphotransferase (EC 2.7.1.146), encoded by 1590_._481_._peg_._1964 or 1590_._481_._peg_._3128.
- CTP + D-fructose-6-phosphate <-> H+ + CDP + D-fructose-1,6-bisphosphate in the cytosol. CTP:D-fructose-6-phosphate 1-phosphotransferase (EC 2.7.1.11), encoded by 1590_._481_._peg_._1143 or 1590_._481_._peg_._868.
- NAD + D-mannitol-1-phosphate <-> NADH + H+ + D-fructose-6-phosphate in the cytosol. D-Mannitol-1-phosphate:NAD+ 5-oxidoreductase (EC 1.1.1.17), encoded by 1590_._481_._peg_._216 or 1590_._481_._peg_._216.
- D-mannose-6-phosphate <-> D-fructose-6-phosphate in the cytosol. D-mannose-6-phosphate aldose-ketose-isomerase (EC 5.3.1.8), encoded by 1590_._481_._peg_._2084.
- D-glucose-6-phosphate <-> D-fructose-6-phosphate in the cytosol. D-glucose-6-phosphate aldose-ketose-isomerase (EC 5.3.1.9), encoded by 1590_._481_._peg_._2171.
- H2O + Maltoheptaose <-> D-Glucose + Maltohexaose in the cytosol. Maltodextrin glucosidase (maltoheptaose), encoded by 1590_._481_._peg_._161 or 1590_._481_._peg_._176 or 1590_._481_._peg_._179 or 1590_._481_._peg_._3097.
- H2O + alpha-Methyl-D-glucoside <-> D-Glucose + Methanol in the cytosol. beta-glucosidase (methyl-alpha-D-glucoside) (EC 3.2.1.21), encoded by 1590_._481_._peg_._3099.
- H2O + beta-Methylglucoside <-> D-Glucose + Methanol in the cytosol. beta-glucosidase (EC 3.2.1.21), encoded by 1590_._481_._peg_._3099.
- H2O + GA1 <-> Galactose + GA2 in the cytosol. Gal-beta1->3GalNAc-beta1->4Gal-beta1->4Glc-beta1->1'Cer galactohydrolase (EC 3.2.1.23), encoded by 1590_._481_._peg_._2955.
- H2O + GM2 <-> Neu5Ac + GA2 in the cytosol. rxn06752 (EC 3.2.1.18), encoded by 1590_._481_._peg_._3099.
- Neu5Ac + LacCer <-> H2O + GM3 in the cytosol. rxn06394 (EC 3.2.1.18), encoded by 1590_._481_._peg_._3099.
- H2O + GT1b <-> Neu5Ac + GD1b in the cytosol. rxn03467 (EC 3.2.1.18), encoded by 1590_._481_._peg_._3099.
- Neu5Ac + GM1 <-> H2O + GD1a in the cytosol. rxn06760 (EC 3.2.1.18), encoded by 1590_._481_._peg_._3099.
- CMP-N-acetylneuraminate + GD1a <-> CMP + H+ + GT1b in the cytosol. rxn03185 (EC 2.4.99.8), encoded by 1590_._481_._peg_._1348.
- CMP-N-acetylneuraminate + GM1 <-> CMP + H+ + GD1b in the cytosol. rxn06759 (EC 2.4.99.8), encoded by 1590_._481_._peg_._1348.
- ATP + Nucleoside phosphate <-> ADP + NDP in the cytosol. ATP:nucleoside-phosphate phosphotransferase (EC 2.7.4.4), encoded by 1590_._481_._peg_._1358.
- 24 ATP + 24 D-Alanine + Myristoyllipoteichoic acid (n=24), linked, unsubstituted -> 24 PPi + 24 AMP + 50 H+ + Myristoyllipoteichoic acid (n=24), linked, D-alanine substituted in the cytosol. myristoyl-lipoteichoic acid synthesis (n=24), unlinked, D-alanine substituted, encoded by 1590_._481_._peg_._1709.
- L-Serine + Homocysteine <-> H2O + Cystathionine in the cytosol. L-Serine hydro-lyase (adding homocysteine) (EC 4.2.1.22), encoded by 1590_._481_._peg_._227 or 1590_._481_._peg_._227.
- CTP + 1,2-ditetradec-7-enoyl-sn-glycerol 3-phosphate <-> PPi + H+ + CDP-1,2-ditetradec-7-enoylglycerol in the cytosol. CDP-diacylglycerol synthetase (n-C14:1) (EC 2.7.7.41), encoded by 1590_._481_._peg_._1736.
- NADH + H+ + Menaquinone 8 -> NAD + Menaquinol 8 in the cytosol. NADH dehydrogenase (menaquinone-8 & 0 protons) (EC 1.6.5.3), encoded by 1590_._481_._peg_._279.
- NADH + H+ + 2-Demethylmenaquinone 8 -> NAD + 2-Demethylmenaquinol 8 in the cytosol. quinone reductase (EC 1.6.5.2, 1.6.5.3), encoded by 1590_._481_._peg_._279.
- NAD + (R)-Mandelate <-> NADH + H+ + Benzoylformate in the cytosol. rxn02687 (EC 1.1.1.379, 1.2.1.-), encoded by 1590_._481_._peg_._2228.
- ATP + Volemulose <-> ADP + Sedoheptulose 1-phosphate in the cytosol. ATP:sedoheptulose 1-phosphotransferase (EC 2.7.1.3), encoded by 1590_._481_._peg_._788.
- NADH + 2 H+ + Riboflavin <-> NAD + Reduced riboflavin in the cytosol. reduced-riboflavin:NAD+ oxidoreductase (EC 1.5.1.30, 1.5.1.41), encoded by 1590_._481_._peg_._1345.
- H+ + ALCTT -> CO2 + ACTN in the cytosol. 2-Acetolactate carboxy-lyase (EC 4.1.1.5), encoded by 1590_._481_._peg_._1719.
- NAD + TTP <-> NADP + H+ + dTDP in the cytosol. NAD kinase (dTTP) (EC 2.7.1.23), encoded by 1590_._481_._peg_._1937.
- H2O + gly-pro-L -> Glycine + L-Proline in the cytosol. methionyl aminopeptidase, encoded by 1590_._481_._peg_._228 or 1590_._481_._peg_._1341.
- CTP + 1,2-diisotetradecanoyl-sn-glycerol 3-phosphate <-> PPi + H+ + CDP-1,2-diisotetradecanoylglycerol in the cytosol. isotetradecanoyl-phosphatidate cytidylyltransferase (EC 2.7.7.41), encoded by 1590_._481_._peg_._1736.
- L-Lactate + Ubiquinone-8 -> Pyruvate + Ubiquinol-8 in the cytosol. lactate oxidation (EC 1.1.2.3), encoded by 1590_._481_._peg_._1078 or 1590_._481_._peg_._2054 or 1590_._481_._peg_._312 or 1590_._481_._peg_._457 or 1590_._481_._peg_._943.
- TPP + ALCTT <-> Pyruvate + 2-Hydroxyethyl-ThPP in the cytosol. 2-Acetolactate pyruvate-lyase (carboxylating) (EC 2.2.1.6), encoded by 1590_._481_._peg_._863.
- H2O + H+ + Biuret <-> CO2 + NH3 + Urea in the cytosol. Biuret amidohydrolase (EC 3.5.1.84), encoded by 1590_._481_._peg_._1885 or 1590_._481_._peg_._2522.
- D-Ribose <-> D-Ribulose in the cytosol. D-ribose aldose-ketose-isomerase (EC 5.3.1.20), encoded by 1590_._481_._peg_._1397.
- 24 ATP + 24 D-Alanine + Isopentadecanoyllipoteichoic acid (n=24), linked, unsubstituted -> 24 PPi + 24 AMP + 48 H+ + Isopentadecanoyllipoteichoic acid (n=24), linked, D-alanine substituted in the cytosol. isopentadecanoyl-lipoteichoic acid synthesis (n=24), unlinked, D-alanine substituted, encoded by 1590_._481_._peg_._1709.
- NADH + H+ + 14-methyl-trans-pentadec-2-enoyl-ACP -> NAD + 14-methyl-pentadecanoyl-ACP in the cytosol. 14-methyl-trans-pentadec-2-enoyl-ACP:NAD+ oxidoreductase (A-specific) (EC 1.3.1.0), encoded by 1590_._481_._peg_._1420.
- ATP + NH3 + Undecaprenyl-diphospho-N-acetylmuramoyl-(N-acetylglucosamine)-L-alanyl-D-glutamyl-L-lysyl-D-alanyl-D-alanine -> ADP + Phosphate + H+ + Undecaprenyl-diphospho-N-acetylmuramoyl-(N-acetylglucosamine)-L-alanyl-D-glutaminyl-L-lysyl-D-alanyl-D-alanine in the cytosol. Undecaprenyl-diphospho-N-acetylmuramoyl-(N-acetylglucosamine)- (EC 6.3.1.2), encoded by 1590_._481_._peg_._1329.
- NADH + H+ + 10-methyl-trans-undec-2-enoyl-ACP -> NAD + 10-methyl-undecanoyl-ACP in the cytosol. 10-methyl-trans-undec-2-enoyl-ACP:NAD+ oxidoreductase (A-specific) (EC 1.3.1.0), encoded by 1590_._481_._peg_._1420.
- Malonyl-acyl-carrierprotein- + 10-methyl-undecanoyl-ACP -> CO2 + ACP + 12-methyl-3-oxo-tridecanoyl-ACP in the cytosol. 10-methyl-undecanoyl-ACP:malonyl-[acyl-carrier-protein] C-acyltransferase (decarboxylating) (EC 2.3.1.0), encoded by (1590_._481_._peg_._1410 or 1590_._481_._peg_._499) and 1590_._481_._peg_._1414.
- NADH + H+ + 6-methyl-trans-hept-2-enoyl-ACP -> NAD + 6-methyl-heptanoyl-ACP in the cytosol. 6-methyl-trans-hept-2-enoyl-ACP:NAD+ oxidoreductase (A-specific) (EC 1.3.1.0), encoded by 1590_._481_._peg_._1420.
- Malonyl-acyl-carrierprotein- + 6-methyl-heptanoyl-ACP -> CO2 + ACP + 8-methyl-3-oxo-nonanoyl-ACP in the cytosol. 6-methyl-heptanoyl-ACP:malonyl-[acyl-carrier-protein] C-acyltransferase (decarboxylating) (EC 2.3.1.0), encoded by (1590_._481_._peg_._1410 or 1590_._481_._peg_._499) and 1590_._481_._peg_._1414.
- H+ + dATP + GMP <-> GDP + dADP in the cytosol. guanylate kinase (GMP:dATP), encoded by 1590_._481_._peg_._1358.
- NAD + 5beta-Cholestane-3alpha,7alpha,26-triol <-> NADH + H+ + 3alpha,7alpha-Dihydroxy-5beta-cholestan-26-al in the cytosol. rxn03282 (EC 1.1.1.1), encoded by 1590_._481_._peg_._1405 or 1590_._481_._peg_._2476 or 1590_._481_._peg_._2631 or 1590_._481_._peg_._293 or 1590_._481_._peg_._3130.
- H2O + Brachiose -> 2 D-Glucose in the cytosol. Isomaltose 6-alpha-D-glucanohydrolase (EC 3.2.1.10), encoded by 1590_._481_._peg_._161 or 1590_._481_._peg_._176 or 1590_._481_._peg_._179 or 1590_._481_._peg_._3097.
- -> RNA transcription in the cytosol. RNA transcription, encoded by 1590_._481_._peg_._1376 and 1590_._481_._peg_._1677 and 1590_._481_._peg_._1731 and 1590_._481_._peg_._3150 and 1590_._481_._peg_._32 and 1590_._481_._peg_._33 and 1590_._481_._peg_._874 and 1590_._481_._peg_._875 and 1590_._481_._peg_._906.
- 2 PPi + 2 H+ + Dehydrosqualene -> 2 Farnesyldiphosphate in the cytosol. farnesyl-diphosphate:farnesyl-diphosphate farnesyltransferase (4,4'-diapophytoene forming) (EC 2.5.1.96), encoded by 1590_._481_._peg_._2799.
- H2O + N-Methylhexanamide <-> Methanamine + Hexanoate in the cytosol. N-Methylhexanamide amidohydrolase (EC 3.5.1.39), encoded by 1590_._481_._peg_._2006.
- CTP + 1,2-didodecanoyl-sn-glycerol 3-phosphate <-> PPi + H+ + CDP-1,2-didodecanoylglycerol in the cytosol. CDP-diacylglycerol synthetase (n-C12:0) (EC 2.7.7.41), encoded by 1590_._481_._peg_._1736.
- alpha-D-Hexose 1-phosphate <-> alpha-D-Hexose 6-phosphate in the cytosol. alpha-D-Hexose 1-phosphate 1,6-phosphomutase (EC 5.4.2.2), encoded by 1590_._481_._peg_._27 or 1590_._481_._peg_._69.
- H2O + NAD + Aminoacetaldehyde -> NADH + Glycine + 2 H+ in the cytosol. aldehyde dehydrogenase (aminoacetaldehyde, NAD), encoded by 1590_._481_._peg_._53.
- Acetyl-CoA + Maltose -> CoA + Acetyl-maltose in the cytosol. Acetyl-CoA:maltose O-acetyltransferase (EC 2.3.1.79), encoded by 1590_._481_._peg_._3029.
- 24 ATP + 24 D-Alanine + Isotetradecanoyllipoteichoic acid (n=24), linked, unsubstituted -> 24 PPi + 24 AMP + 48 H+ + Isotetradecanoyllipoteichoic acid (n=24), linked, D-alanine substituted in the cytosol. isotetradecanoyl-lipoteichoic acid synthesis (n=24), unlinked, D-alanine substituted, encoded by 1590_._481_._peg_._1709.
- H2O + Ala-Leu -> L-Alanine + L-Leucine in the cytosol. aminopeptidase (EC 3.4.13.18), encoded by 1590_._481_._peg_._228 or 1590_._481_._peg_._1341.
- NAD + Secondary alcohol <-> NADH + H+ + Ketone in the cytosol. Secondary_alcohol:NAD+ oxidoreductase (EC 1.1.1.1), encoded by 1590_._481_._peg_._1405 or 1590_._481_._peg_._2476 or 1590_._481_._peg_._2631 or 1590_._481_._peg_._293 or 1590_._481_._peg_._3130.
- 24 UDP-glucose + Myristoyllipoteichoic acid (n=24), linked, unsubstituted <-> 24 UDP + Myristoyllipoteichoic acid (n=24), linked, glucose substituted in the cytosol. myristoyl-lipoteichoic acid synthesis (n=24), linked, glucose substituted (EC 2.4.1.52), encoded by 1590_._481_._peg_._1120 or 1590_._481_._peg_._1125 or 1590_._481_._peg_._1126 or 1590_._481_._peg_._1127 or 1590_._481_._peg_._1128.
- -> Protein biosynthesis in the cytosol. Protein biosynthesis, encoded by (1590_._481_._peg_._1318 or 1590_._481_._peg_._522) and (1590_._481_._peg_._1475 or 1590_._481_._peg_._822) and (1590_._481_._peg_._1931 or 1590_._481_._peg_._894) and (1590_._481_._peg_._426 or 1590_._481_._peg_._869) and 1590_._481_._peg_._11 and 1590_._481_._peg_._1132 and 1590_._481_._peg_._1191 and 1590_._481_._peg_._1269 and 1590_._481_._peg_._1271 and 1590_._481_._peg_._1272 and 1590_._481_._peg_._1308 and 1590_._481_._peg_._1309 and 1590_._481_._peg_._1338 and 1590_._481_._peg_._1340 and 1590_._481_._peg_._1362 and 1590_._481_._peg_._1370 and 1590_._481_._peg_._1381 and 1590_._481_._peg_._1385 and 1590_._481_._peg_._1679 and 1590_._481_._peg_._1680 and 1590_._481_._peg_._1688 and 1590_._481_._peg_._1695 and 1590_._481_._peg_._1696 and 1590_._481_._peg_._1741 and 1590_._481_._peg_._1859 and 1590_._481_._peg_._1860 and 1590_._481_._peg_._1908 and 1590_._481_._peg_._1988 and 1590_._481_._peg_._2024 and 1590_._481_._peg_._2032 and 1590_._481_._peg_._2420 and 1590_._481_._peg_._3151 and 1590_._481_._peg_._375 and 1590_._481_._peg_._395 and 1590_._481_._peg_._434 and 1590_._481_._peg_._464 and 1590_._481_._peg_._469 and 1590_._481_._peg_._516 and 1590_._481_._peg_._517 and 1590_._481_._peg_._527 and 1590_._481_._peg_._528 and 1590_._481_._peg_._7 and 1590_._481_._peg_._877 and 1590_._481_._peg_._878 and 1590_._481_._peg_._880 and 1590_._481_._peg_._881 and 1590_._481_._peg_._882 and 1590_._481_._peg_._883 and 1590_._481_._peg_._884 and 1590_._481_._peg_._885 and 1590_._481_._peg_._886 and 1590_._481_._peg_._887 and 1590_._481_._peg_._888 and 1590_._481_._peg_._889 and 1590_._481_._peg_._890 and 1590_._481_._peg_._891 and 1590_._481_._peg_._892 and 1590_._481_._peg_._893 and 1590_._481_._peg_._895 and 1590_._481_._peg_._896 and 1590_._481_._peg_._897 and 1590_._481_._peg_._898 and 1590_._481_._peg_._899 and 1590_._481_._peg_._9 and 1590_._481_._peg_._900 and 1590_._481_._peg_._904 and 1590_._481_._peg_._905 and 1590_._481_._peg_._907 and 1590_._481_._peg_._921 and 1590_._481_._peg_._922 and 1590_._481_._peg_._988 and 1590_._481_._peg_._989 and 1590_._481_._peg_._990.
- H2O + NAD + Glyoxalate <-> NADH + 2 H+ + Oxalate in the cytosol. aldehyde dehydrogenase (glyoxylate, NAD), encoded by 1590_._481_._peg_._53.
- CTP + 1,2-dihexadec-9-enoyl-sn-glycerol 3-phosphate <-> PPi + H+ + CDP-1,2-dihexadec-9-enoylglycerol in the cytosol. CDP-diacylglycerol synthetase (n-C16:1) (EC 2.7.7.41), encoded by 1590_._481_._peg_._1736.
- CTP + 1,2-dianteisopentadecanoyl-sn-glycerol 3-phosphate <-> PPi + H+ + CDP-1,2-dianteisopentadecanoylglycerol in the cytosol. anteisopentadecanoyl-phosphatidate cytidylyltransferase (EC 2.7.7.41), encoded by 1590_._481_._peg_._1736.
- 24 ATP + 24 D-Alanine + Palmitoyllipoteichoic acid (n=24), linked, unsubstituted -> 24 PPi + 24 AMP + 48 H+ + Palmitoyllipoteichoic acid (n=24), linked, D-alanine substituted in the cytosol. palmitoyl-lipoteichoic acid synthesis (n=24), unlinked, D-alanine substituted, encoded by 1590_._481_._peg_._1709.
- 24 ATP + 24 D-Alanine + Isohexadecanoyllipoteichoic acid (n=24), linked, unsubstituted -> 24 PPi + 24 AMP + 48 H+ + Isohexadecanoyllipoteichoic acid (n=24), linked, D-alanine substituted in the cytosol. isohexadecanoyl-lipoteichoic acid synthesis (n=24), unlinked, D-alanine substituted, encoded by 1590_._481_._peg_._1709.
- 5 H2O + Dextrin -> 6 D-Glucose in the cytosol. Maltodextrin glucosidase (dextrin), encoded by 1590_._481_._peg_._161 or 1590_._481_._peg_._176 or 1590_._481_._peg_._179 or 1590_._481_._peg_._3097.
- 24 UDP-glucose + Anteisopentadecanoyllipoteichoic acid (n=24), linked, unsubstituted <-> 24 UDP + Anteisopentadecanoyllipoteichoic acid (n=24), linked, glucose substituted in the cytosol. anteisopentadecanoyl-lipoteichoic acid synthesis (n=24), linked, glucose substituted (EC 2.4.1.52), encoded by 1590_._481_._peg_._1120 or 1590_._481_._peg_._1125 or 1590_._481_._peg_._1126 or 1590_._481_._peg_._1127 or 1590_._481_._peg_._1128.
- UDP-glucosamine <-> UDP-galactosamine in the cytosol. UDPglucosamine 4-epimerase (EC 5.1.3.16), encoded by 1590_._481_._peg_._1038 or 1590_._481_._peg_._1842 or 1590_._481_._peg_._2966 or 1590_._481_._peg_._614.
- H2O + Arbutin-6P <-> D-glucose-6-phosphate + Quinol in the cytosol. Arbutin 6-phosphate glucohydrolase (EC 3.2.1.86), encoded by 1590_._481_._peg_._1200 or 1590_._481_._peg_._2395 or 1590_._481_._peg_._2396 or 1590_._481_._peg_._2584 or 1590_._481_._peg_._2701 or 1590_._481_._peg_._2991 or 1590_._481_._peg_._3003 or 1590_._481_._peg_._3004 or 1590_._481_._peg_._382.
- Phosphate + Trehalose 6-phosphate <-> D-glucose-6-phosphate + beta-D-Glucose 1-phosphate in the cytosol. trehalose 6-phosphate:phosphate b-D-glucosyltransferase (EC 2.4.1.216), encoded by 1590_._481_._peg_._28.
- H2O + Salicin-6P -> D-glucose-6-phosphate + Saligenin in the cytosol. 6-phospho-beta-glucosidase, encoded by 1590_._481_._peg_._1200 or 1590_._481_._peg_._2395 or 1590_._481_._peg_._2396 or 1590_._481_._peg_._2584 or 1590_._481_._peg_._2701 or 1590_._481_._peg_._2991 or 1590_._481_._peg_._3003 or 1590_._481_._peg_._3004 or 1590_._481_._peg_._382.
- Citrate <-> Acetate + Oxaloacetate in the cytosol. citrate oxaloacetate-lyase (forming acetate from the pro-S carboxymethyl group of citrate) (EC 4.1.3.6), encoded by 1590_._481_._peg_._949 or 1590_._481_._peg_._950 or 1590_._481_._peg_._948.
- ATP + Phycite <-> ADP + D-Erythritol 4-phosphate in the cytosol. ATP:erythritol 4-phosphotransferase (EC 2.7.1.27), encoded by 1590_._481_._peg_._330 or 1590_._481_._peg_._726.
- hexadecanoyl-acp + Malonyl-acyl-carrierprotein- -> CO2 + ACP + 3-Oxooctodecanoyl-ACP in the cytosol. 3-Oxooctodecanoyl-ACP:malonyl-[acyl-carrier-protein] C-acyltransferase (decarboxylating) (EC 2.3.1.0), encoded by (1590_._481_._peg_._1410 or 1590_._481_._peg_._499) and 1590_._481_._peg_._1414.
- H2O + 5-Hydroxyisourate -> CO2 + H+ + (R)-Allantoin in the cytosol. rxn04132, no gene assigned.
- L-Lactate + Menaquinone 8 -> Pyruvate + Menaquinol 8 in the cytosol. L-Lactate dehydrogenase (menaquinone) (EC 1.1.2.3), encoded by 1590_._481_._peg_._1078 or 1590_._481_._peg_._2054 or 1590_._481_._peg_._312 or 1590_._481_._peg_._457 or 1590_._481_._peg_._943.
- 24 ATP + 24 D-Alanine + Anteisopentadecanoyllipoteichoic acid (n=24), linked, unsubstituted -> 24 PPi + 24 AMP + 47 H+ + Anteisopentadecanoyllipoteichoic acid (n=24), linked, D-alanine substituted in the cytosol. anteisopentadecanoyl-lipoteichoic acid synthesis (n=24), unlinked, D-alanine substituted, encoded by 1590_._481_._peg_._1709.
- H2O + Se-Adenosylselenohomocysteine <-> Adenosine + Selenohomocysteine in the cytosol. Se-Adenosylselenohomocysteine hydrolase (EC 3.3.1.1), encoded by 1590_._481_._peg_._1400.
- L-Serine + Selenohomocysteine <-> H2O + Selenocystathionine in the cytosol. L-Serine hydro-lyase (adding homocysteine) (EC 4.2.1.22), encoded by 1590_._481_._peg_._227.
- ATP + Protein histidine <-> ADP + H+ + Protein N-pros-phosphohistidine in the cytosol. ATP:protein-L-histidine N(pi)-phosphotransferase (EC 2.7.13.1), encoded by 1590_._481_._peg_._195 or 1590_._481_._peg_._1956 or 1590_._481_._peg_._276.
- 24 UDP-glucose + Isotetradecanoyllipoteichoic acid (n=24), linked, unsubstituted <-> 24 UDP + Isotetradecanoyllipoteichoic acid (n=24), linked, glucose substituted in the cytosol. isotetradecanoyl-lipoteichoic acid synthesis (n=24), linked, glucose substituted (EC 2.4.1.52), encoded by 1590_._481_._peg_._1120 or 1590_._481_._peg_._1125 or 1590_._481_._peg_._1126 or 1590_._481_._peg_._1127 or 1590_._481_._peg_._1128.
- CTP + 1,2-dioctadec-11-enoyl-sn-glycerol 3-phosphate <-> PPi + H+ + CDP-1,2-dioctadec-11-enoylglycerol in the cytosol. CDP-diacylglycerol synthetase (n-C18:1) (EC 2.7.7.41), encoded by 1590_._481_._peg_._1736.
- CMP-N-acetylneuraminate + GM2 <-> CMP + H+ + GD2 in the cytosol. rxn06750 (EC 2.4.99.8), encoded by 1590_._481_._peg_._1348.
- CTP + 1,2-dihexadecanoyl-sn-glycerol 3-phosphate <-> PPi + H+ + CDP-1,2-dihexadecanoylglycerol in the cytosol. CDP-diacylglycerol synthetase (n-C16:0) (EC 2.7.7.41), encoded by 1590_._481_._peg_._1736.
- Isopentenyldiphosphate + pendp -> PPi + H+ + all-trans-Hexaprenyl diphosphate in the cytosol. PPTT (EC 2.5.1.-, 2.5.1.33), encoded by (1590_._481_._peg_._910 or 1590_._481_._peg_._978) or 1590_._481_._peg_._911.
- Isopentenyldiphosphate + all-trans-Hexaprenyl diphosphate -> PPi + H+ + all-trans-Heptaprenyl diphosphate in the cytosol. trans-hexaprenyltranstransferase (EC 2.5.1.-, 2.5.1.30), encoded by (1590_._481_._peg_._910 or 1590_._481_._peg_._978) and 1590_._481_._peg_._911.
- Isopentenyldiphosphate + all-trans-Heptaprenyl diphosphate -> PPi + H+ + Farnesylfarnesylgeraniol in the cytosol. rxn12008 (EC 2.5.1.-), no gene assigned.
- NADH + H+ + 4-methyl-trans-pent-2-enoyl-ACP -> NAD + 4-methyl-pentanoyl-ACP in the cytosol. 4-methyl-trans-pent-2-enoyl-ACP:NAD+ oxidoreductase (A-specific) (EC 1.3.1.0), encoded by 1590_._481_._peg_._1420.
- Malonyl-acyl-carrierprotein- + 4-methyl-pentanoyl-ACP -> CO2 + ACP + 6-methyl-3-oxo-heptanoyl-ACP in the cytosol. 4-methyl-pentanoyl-ACP:malonyl-[acyl-carrier-protein] C-acyltransferase (decarboxylating) (EC 2.3.1.0), encoded by (1590_._481_._peg_._1410 or 1590_._481_._peg_._499) and 1590_._481_._peg_._1414.
- NADH + H+ + 12-methyl-trans-tridec-2-enoyl-ACP -> NAD + 12-methyl-tridecanoyl-ACP in the cytosol. 12-methyl-trans-tridec-2-enoyl-ACP:NAD+ oxidoreductase (A-specific) (EC 1.3.1.0), encoded by 1590_._481_._peg_._1420.
- Malonyl-acyl-carrierprotein- + 12-methyl-tridecanoyl-ACP -> CO2 + ACP + 14-methyl-3-oxo-pentadecanoyl-ACP in the cytosol. 12-methyl-tridecanoyl-ACP:malonyl-[acyl-carrier-protein] C-acyltransferase (decarboxylating) (EC 2.3.1.0), encoded by (1590_._481_._peg_._1410 or 1590_._481_._peg_._499) and 1590_._481_._peg_._1414.
- Protein serine <-> [Protein]-D-serine in the cytosol. [Protein]-L-serine epimerase (EC 5.1.1.16), encoded by 1590_._481_._peg_._1980.
- ADP + ribose-5-phosphate <-> Phosphate + ADPribose in the cytosol. ADP:D-ribose-5-phosphate adenylyltransferase (EC 2.7.7.35), encoded by 1590_._481_._peg_._1080 or 1590_._481_._peg_._237.
- CMP-N-acetylneuraminate + alpha-N-Acetylneuraminyl-2,3-beta-D-galactosyl-R <-> CMP + H+ + alpha-N-Acetylneuraminyl-2,8-alpha-N-acetylneuraminyl-2,3-beta-D- galactosyl-R in the cytosol. CMP-N-acetylneuraminate:alpha-N-acetylneuraminyl-2,3-beta-D-galactoside alpha-2,8-N-acetylneuraminyltransferase (EC 2.4.99.8), encoded by 1590_._481_._peg_._1348.
- 24 UDP-glucose + Isohexadecanoyllipoteichoic acid (n=24), linked, unsubstituted <-> 24 UDP + Isohexadecanoyllipoteichoic acid (n=24), linked, glucose substituted in the cytosol. isohexadecanoyl-lipoteichoic acid synthesis (n=24), linked, glucose substituted (EC 2.4.1.52), encoded by 1590_._481_._peg_._1120 or 1590_._481_._peg_._1125 or 1590_._481_._peg_._1126 or 1590_._481_._peg_._1127 or 1590_._481_._peg_._1128.
- 3-Lysolecithin <-> 2-Lysolecithin in the cytosol. Lysolecithin 2,3-acylmutase (EC 5.4.1.1), encoded by 1590_._481_._peg_._713.
- ADP + beta-L-Aldose 1-phosphate <-> Phosphate + H+ + ADP-aldose in the cytosol. ADP:alpha-D-aldose-1-phosphate adenylyltransferase (EC 2.7.7.36), encoded by 1590_._481_._peg_._1181.
- CTP + 1,2-diisopentadecanoyl-sn-glycerol 3-phosphate <-> PPi + H+ + CDP-1,2-diisopentadecanoylglycerol in the cytosol. isopentadecanoyl-phosphatidate cytidylyltransferase (EC 2.7.7.41), encoded by 1590_._481_._peg_._1736.
- NAD + Dihydrolipoamide <-> NADH + H+ + Lipoamide in the cytosol. Dihydrolipoamide:NAD+ oxidoreductase (EC 1.8.1.4), encoded by 1590_._481_._peg_._1881.
- H2O + cellobiose 6-phoshate -> D-Glucose + D-glucose-6-phosphate in the cytosol. 6-phospho-beta-D-glucosyl-(1->4)-D-glucose 6-phosphoglucohydrolase (EC 3.2.1.86), encoded by (1590_._481_._peg_._1200 or 1590_._481_._peg_._2395 or 1590_._481_._peg_._2396 or 1590_._481_._peg_._2584 or 1590_._481_._peg_._2701 or 1590_._481_._peg_._2991 or 1590_._481_._peg_._3003 or 1590_._481_._peg_._3004 or 1590_._481_._peg_._382) or (1590_._481_._peg_._1200 or 1590_._481_._peg_._2395 or 1590_._481_._peg_._2396 or 1590_._481_._peg_._2584 or 1590_._481_._peg_._2701 or 1590_._481_._peg_._2991 or 1590_._481_._peg_._3003 or 1590_._481_._peg_._3004 or 1590_._481_._peg_._382).
- NADH + H+ + 8-methyl-trans-non-2-enoyl-ACP -> NAD + 8-methyl-nonanoyl-ACP in the cytosol. 8-methyl-trans-non-2-enoyl-ACP:NAD+ oxidoreductase (A-specific) (EC 1.3.1.0), encoded by 1590_._481_._peg_._1420.
- Malonyl-acyl-carrierprotein- + 8-methyl-nonanoyl-ACP -> CO2 + ACP + 10-methyl-3-oxo-undecanoyl-ACP in the cytosol. 8-methyl-nonanoyl-ACP:malonyl-[acyl-carrier-protein] C-acyltransferase (decarboxylating) (EC 2.3.1.0), encoded by (1590_._481_._peg_._1410 or 1590_._481_._peg_._499) and 1590_._481_._peg_._1414.
- ATP + NH3 + Undecaprenyl-diphospho-N-acetylmuramoyl--N-acetylglucosamine-L-ala-D-glu-meso-2-6-diaminopimeloyl-D-ala-D-ala -> ADP + Phosphate + H+ + Undecaprenyl-diphospho-N-acetylmuramoyl-(N-acetylglucosamine)-L-alanyl-D-glutaminyl-meso-2,6-diaminopimeloyl-D-alanyl-D-alanine in the cytosol. Undecaprenyl-diphospho-N-acetylmuramoyl-(N-acetylglucosamine)- (EC 6.3.1.2), encoded by 1590_._481_._peg_._1329.
- 45 CDPglycerol + N-Acetyl-beta-D-mannosaminyl-1,4-N-acetyl-D- glucosaminyldiphosphoundecaprenol <-> 45 CMP + 45 H+ + Prenol-45n teichoic acid in the cytosol. CDP-glycerol:poly(glycerophosphate) glycerophosphotransferase (EC 2.7.8.12), encoded by 1590_._481_._peg_._239.
- 45 UDP-glucose + Prenol-45n teichoic acid <-> 45 UDP + Prenol-45n teichoic acid-glucose substituted in the cytosol. Poly(glycerol-phosphate) alpha-glucosyltransferase (EC 2.4.1.52), encoded by 1590_._481_._peg_._1120 or 1590_._481_._peg_._1125 or 1590_._481_._peg_._1126 or 1590_._481_._peg_._1127 or 1590_._481_._peg_._1128.
- 45 ATP + 45 D-Alanine + Prenol-45n teichoic acid -> 45 PPi + 45 AMP + 90 H+ + Prenol-45n teichoic acid-alanine substituted in the cytosol. D-alanine-poly(phosphoribitol) ligase (EC 6.1.1.13), encoded by 1590_._481_._peg_._1709 and 1590_._481_._peg_._1711 and 1590_._481_._peg_._1712.
- AMP + Triphosphate <-> ADP + PPi in the cytosol. adenylate kinase (Inorganic triphosphate), encoded by 1590_._481_._peg_._902.
- H2O + 5-Hydroxyisourate -> CO2 + H+ + Allantoin in the cytosol. rxn04133, no gene assigned.
- H2O + Acetamide -> NH3 + Acetate in the cytosol. Acetamide amidohydrolase (EC 3.5.1.4), encoded by 1590_._481_._peg_._374.
- H2O2 + trdrd -> 2 H2O + trdox in the cytosol. hydrogen peroxide reductase (thioredoxin) (EC 1.11.1.-), encoded by Thioredoxin or Thioredoxin or Thioredoxin or Thioredoxin.
- NADH + H+ + trans-Octodec-2-enoyl-ACP -> NAD + Octodecanoyl-ACP in the cytosol. trans-Octodec-2-enoyl-ACP:NAD+ oxidoreductase (A-specific) (EC 1.3.1.0), encoded by 1590_._481_._peg_._1420.
- CTP + 1,2-ditetradecanoyl-sn-glycerol 3-phosphate <-> PPi + H+ + CDP-1,2-ditetradecanoylglycerol in the cytosol. CDP-diacylglycerol synthetase (n-C14:0) (EC 2.7.7.41), encoded by 1590_._481_._peg_._1736.
- 2-Dehydropantoate <-> Formaldehyde + 3-Methyl-2-oxobutanoate in the cytosol. 2-dehydropantoate formaldehyde-lyase (3-methyl-2-oxobutanoate-forming) (EC 2.1.2.11, 4.1.2.12), encoded by 1590_._481_._peg_._2337.
- NAD + Formaldehyde + Mycothiol <-> NADH + H+ + S-Formylmycothiol in the cytosol. formaldehyde:NAD+ oxidoreductase (mycothiol-formylating) (EC 1.2.1.-, 1.2.1.66), encoded by 1590_._481_._peg_._2228.
- H2O + Aryl dialkyl phosphate <-> H+ + Phenol + Dialkyl phosphate in the cytosol. rxn11584 (EC 3.1.8.1), encoded by 1590_._481_._peg_._616.
- O2 + 2-Octaprenyl-6-methoxyphenol -> H2O + 2-Octaprenyl-6-methoxy-1,4-benzoquinone in the cytosol. 2-octaprenyl-6-methoxyphenol hydroxylase, no gene assigned.
- H2O + Adenosine 3-5-bisphosphate -> Phosphate + AMP in the cytosol. Adenosine 3',5'-bisphosphate 3'-phosphohydrolase (EC 3.1.3.7), no gene assigned.
- H+ + Glycerophosphoethanolamine + ocdca -> H2O + 2-Acyl-sn-glycero-3-phosphoethanolamine (n-C18:0) in the cytosol. Lysophospholipase L2 (2-acylglycerophosphoethanolamine, n-C18:0) (EC 3.1.1.5), no gene assigned.
- H+ + ocdca + 2-Acyl-sn-glycero-3-phosphoethanolamine (n-C18:0) -> H2O + phosphatidylethanolamine dioctadecanoyl in the cytosol. Phospholipase A1 (phosphatidylethanolamine, n-C18:0) (periplasm) (EC 3.1.1.32), no gene assigned.
- H+ + ocdca + Glycerophosphoglycerol -> H2O + 1-Acyl-sn-glycero-3-phosphoglycerol octadecanoyl in the cytosol. Lysophospholipase L1 (2-acylglycerophosphoglycerol, n-C18:0) (periplasm) (EC 3.1.1.5), no gene assigned.
- H+ + ocdca + 1-Acyl-sn-glycero-3-phosphoglycerol octadecanoyl -> H2O + Phosphatidylglycerol dioctadecanoyl in the cytosol. Phospholipase A2 (phosphatidylglycerol, n-C18:0) (periplasm) (EC 3.1.1.4), no gene assigned.
- 2 Phosphatidylglycerol dioctadecanoyl -> Glycerol + Stearoylcardiolipin (B. subtilis) in the cytosol. stearoyl-cardiolipin synthase, no gene assigned.
- H2O + 30 UDP-glucose + 30 UDP-N-acetyl-D-galactosamine -> 30 UDP + 30 H+ + 30 UMP + tcam in the cytosol. TECA4S, no gene assigned.
- O2 + 2 2-Octaprenylphenol -> 2 2-Octaprenyl-6-hydroxyphenol in the cytosol. 2-octaprenylphenol hydroxylase, no gene assigned.
- S-Adenosyl-L-methionine + Tetrahydropteroyltri-L-glutamate -> S-Adenosyl-homocysteine + H+ + 5-Methyltetrahydropteroyltri-L-glutamate in the cytosol. Methyltransferase (EC 2.1.1.-), encoded by 1590_._481_._peg_._1179 or 1590_._481_._peg_._1575.
- S-Adenosyl-L-methionine + Phospholipid olefinic fatty acid <-> S-Adenosyl-homocysteine + H+ + Phospholipid methylene fatty acid in the cytosol. S-Adenosyl-L-methionine:unsaturated-phospholipid methyltransferase (methenylating) (EC 2.1.1.16), encoded by 1590_._481_._peg_._2926.
- S-Adenosyl-homocysteine + H+ + Menaquinone 7 -> S-Adenosyl-L-methionine + 2dmmq7 in the cytosol. S-adenosylmethione:2-demthylmenaquinone methyltransferase (menaquinone 7), no gene assigned.
- NADH + CO2 + PPi + H+ + 2dmmq7 -> NAD + 1-4-Dihydroxy-2-naphthoate + all-trans-Heptaprenyl diphosphate in the cytosol. 1,4-dihydroxy-2-naphthoate octaprenyltransferase, no gene assigned.
- ADP + Glucose-1-phosphate <-> Phosphate + ADPglucose in the cytosol. ADP:alpha-D-aldose-1-phosphate adenylyltransferase (EC 2.7.7.36), encoded by 1590_._481_._peg_._1181.
- ADPglucose + glycogen(n-1) <-> ADP + Glycogen in the cytosol. glycogen synthase (ADPGlc) (EC 2.4.1.21), encoded by 1590_._481_._peg_._22.
- Phosphate + Glycogen <-> Glucose-1-phosphate + glycogen(n-1) in the cytosol. 1,4-alpha-glucan-branching enzyme, encoded by 1590_._481_._peg_._23.
- ATP + H2CO3 + Holo-[carboxylase] <-> ADP + Phosphate + H+ + Carboxybiotin-carboxyl-carrier protein in the cytosol. biotin-carboxyl-carrier-protein:carbon-dioxide ligase (ADP-forming) (EC 6.3.4.14), encoded by (1590_._481_._peg_._1417 or 1590_._481_._peg_._501) and (1590_._481_._peg_._301 or 1590_._481_._peg_._743).
- Acetyl-CoA + Carboxybiotin-carboxyl-carrier protein -> Malonyl-CoA + Holo-[carboxylase] in the cytosol. Acetyl-CoA:carbon-dioxide ligase (ADP-forming) (EC 6.4.1.2), encoded by (1590_._481_._peg_._1418 or 1590_._481_._peg_._502) and (1590_._481_._peg_._1419 or 1590_._481_._peg_._503).